SRR22360833_bin.13 (ParkinsonLab/Chicken_microbiome): L-leucine degradation IV (Stickland reaction)
Organism: an organism or community that the file does not name
3 reactions and 2 genes.

reaction | equation | compartment | EC | gene rule | PMID
L-Leucine:2-oxoglutarate aminotransferase | 2-Oxoglutarate + L-Leucine <-> L-Glutamate + 4MOP | cytosol | 2.6.1.42 | k141_179329_5919_4864 or k141_185913_2677_1505 | -
L-Valine:2-oxoglutarate aminotransferase | 2-Oxoglutarate + L-Valine <-> L-Glutamate + 3-Methyl-2-oxobutanoate | cytosol | 2.6.1.42 | k141_179329_5919_4864 or k141_185913_2677_1505 | -
L-Isoleucine:2-oxoglutarate aminotransferase | 2-Oxoglutarate + L-Isoleucine <-> L-Glutamate + 3MOP | cytosol | 2.6.1.42 | k141_179329_5919_4864 or k141_185913_2677_1505 | -